# Nicotinate and nicotinamide metabolism - Brucella melitensis NI
KEGG pathway bmw00760
Organism: Brucella melitensis NI (Prokaryotes > Bacteria > Alphaproteobacteria > Brucella)
The steps and any description are KEGG's general ones. This genome's genes are matched to them by orthology.
Class: Metabolism > Metabolism of cofactors and vitamins

## Reactions
Nicotinate D-ribonucleotide <=> Deamino-NAD+. ATP + Nicotinate D-ribonucleotide <=> Diphosphate + Deamino-NAD+ (R03005, EC 2.7.7.18). Catalysed by nicotinate-nucleotide adenylyltransferase: BMNI_I1762.
Deamino-NAD+ => NAD+. ATP + Deamino-NAD+ + Ammonia <=> AMP + Diphosphate + NAD+ (R00189, EC 6.3.1.5). Catalysed by NAD+ synthase: BMNI_I0991.
Succinate semialdehyde => Succinate. Succinate semialdehyde + NAD+ + H2O <=> Succinate + NADH + H+ (R00713, EC 1.2.1.16). Catalysed by succinate-semialdehyde dehydrogenase / glutarate-semialdehyde dehydrogenase: BMNI_I1578, BMNI_II0362, BMNI_II1017.
Succinate semialdehyde => Succinate. Succinate semialdehyde + NADP+ + H2O <=> Succinate + NADPH + H+ (R00714, EC 1.2.1.16, 1.2.1.79). Catalysed by succinate-semialdehyde dehydrogenase / glutarate-semialdehyde dehydrogenase: BMNI_I1578, BMNI_II0362, BMNI_II1017.
Nicotinate D-ribonucleotide <=> Nicotinate. Nicotinate D-ribonucleotide + Diphosphate + ADP + Orthophosphate <=> Nicotinate + 5-Phospho-alpha-D-ribose 1-diphosphate + ATP + H2O + H+ (R01724, EC 6.3.4.21). Catalysed by nicotinate phosphoribosyltransferase: BMNI_I0113.
Nicotinate D-ribonucleotide => Nicotinate D-ribonucleoside. Nicotinate D-ribonucleotide + H2O <=> Nicotinate D-ribonucleoside + Orthophosphate (R03346, EC 3.1.3.5). Catalysed by 5'/3'-nucleotidase: BMNI_I0872.
Deamino-NAD+ => Nicotinate D-ribonucleotide. Deamino-NAD+ + H2O <=> AMP + Nicotinate D-ribonucleotide (R03004, EC 3.6.1.22, 3.6.1.9). Catalysed by NAD+ diphosphatase: BMNI_I0035; nucleoside triphosphate diphosphatase: BMNI_I1039.
Nicotinamide => Nicotinate. Nicotinamide + H2O <=> Nicotinate + Ammonia (R01268, EC 3.5.1.19). Catalysed by nicotinamidase/pyrazinamidase: BMNI_I1415.
NAD+ => Nicotinamide D-ribonucleotide. NAD+ + H2O <=> AMP + Nicotinamide D-ribonucleotide (R00103, EC 3.6.1.22, 3.6.1.9). Catalysed by NAD+ diphosphatase: BMNI_I0035; nucleoside triphosphate diphosphatase: BMNI_I1039.
Nicotinamide D-ribonucleotide <=> NAD+. ATP + Nicotinamide D-ribonucleotide <=> Diphosphate + NAD+ (R00137, EC 2.7.7.18). Catalysed by nicotinate-nucleotide adenylyltransferase: BMNI_I1762.
NAD+ => NADP+. ATP + NAD+ <=> ADP + NADP+ (R00104, EC 2.7.1.23). Catalysed by NAD+ kinase: BMNI_I0922.
NAD+ <=> NADP+. NADPH + NAD+ + H+ <=> NADP+ + NADH + H+ (R13176, EC 7.1.1.1). Catalysed by proton-translocating NAD(P)+ transhydrogenase subunit alpha: BMNI_II0913, BMNI_II0914; proton-translocating NAD(P)+ transhydrogenase subunit beta: BMNI_II0912.
Nicotinamide D-ribonucleotide => Nicotinate D-ribonucleotide. Nicotinamide D-ribonucleotide + H2O <=> Nicotinate D-ribonucleotide + Ammonia (R02322, EC 3.5.1.42). Catalysed by nicotinamide-nucleotide amidase: BMNI_I1092.
Nicotinamide D-ribonucleotide => Nicotinamide-beta-riboside. Nicotinamide D-ribonucleotide + H2O <=> Nicotinamide-beta-riboside + Orthophosphate (R02323, EC 3.1.3.5). Catalysed by 5'/3'-nucleotidase: BMNI_I0872.
